Histidine metabolism in an organism or community that the file does not name
Subsystem of BPE_RA1 (Devlin-Moyer/macaw), a genome-scale metabolic model of an organism or community that the file does not name. It holds 14 reactions and 18 genes.

- H2O + N-Formyl-L-glutamate <-> L-Glutamate + Formate in the system. N-Formyl-L-glutamate amidohydrolase (EC 3.5.1.68), encoded by BP2725 or BP2896.
- 2-Oxoglutarate + L-Histidinol phosphate <-> L-Glutamate + 3-(Imidazol-4-yl)-2-oxopropyl phosphate in the system. 5-Amino-2-oxopentanoate:2-oxoglutarate aminotransferase (EC 2.6.1.9), encoded by BP2194 or BP3769.
- L-Glutamine + N-(5'-Phospho-D-1'-ribulosylformimino)-5-amino-1-(5''-phospho-D-ribosyl)-4-imidazolecarboxamide <-> L-Glutamate + D-erythro-1-(Imidazol-4-yl)glycerol 3-phosphate + 1-(5'-Phosphoribosyl)-5-amino-4-imidazolecarboxamide in the system. Imidazole-glycerol-3-phosphate synthase (EC 2.4.2.-, 4.1.3.-), encoded by BP3773 or BP3771.
- D-erythro-1-(Imidazol-4-yl)glycerol 3-phosphate <-> H2O + 3-(Imidazol-4-yl)-2-oxopropyl phosphate in the system. D-erythro-1-(Imidazol-4-yl)glycerol 3-phosphate hydro-lyase (EC 4.2.1.19), encoded by BP3770.
- Diphosphate + 1-(5-Phospho-D-ribosyl)-ATP <-> ATP + 5-Phospho-alpha-D-ribose 1-diphosphate in the system. 1-(5-phospho-D-ribosyl)-ATP:diphosphate phospho-alpha-D-ribosyl-transferase (EC 2.4.2.17), encoded by BP3767 or BP2189.
- H2O + L-Histidinol phosphate <-> Orthophosphate + L-Histidinol in the system. L-histidinol-phosphate phosphohydrolase (EC 3.1.3.15), encoded by BP3770.
- NAD+ + L-Histidinol <-> NADH + H+ + L-Histidinal in the system. L-Histidinol:NAD+ oxidoreductase (EC 1.1.1.23), encoded by BP3768.
- H2O + NAD+ + L-Histidinal <-> NADH + H+ + L-Histidine in the system. L-histidinal:NAD+ oxidoreductase (EC 1.1.1.23), encoded by BP3768.
- 3 S-Adenosyl-L-methionine + H+ + L-Histidine -> 3 S-Adenosyl-L-homocysteine + Hercynine in the system. S-adenosyl-L-methionine:L-histidine Nalpha-methyltransferase (EC 2.1.1.44), encoded by BP3515.
- H2O + Phosphoribosyl-AMP <-> 5-(5-Phospho-D-ribosylaminoformimino)-1-(5-phosphoribosyl)-imidazole-4-carboxamide in the system. 1-(5-phospho-D-ribosyl)-AMP 1,6-hydrolase (EC 3.5.4.19), encoded by BP3774.
- 5-(5-Phospho-D-ribosylaminoformimino)-1-(5-phosphoribosyl)-imidazole-4-carboxamide <-> N-(5'-Phospho-D-1'-ribulosylformimino)-5-amino-1-(5''-phospho-D-ribosyl)-4-imidazolecarboxamide in the system. N-(5'-phospho-D-ribosylformimino)-5-amino-1- (5''-phospho-D-ribosyl)-4-imidazolecarboxamide ketol-isomerase; (EC 5.3.1.16), encoded by BP3772.
- H2O + NAD+ + Imidazole-4-acetaldehyde -> NADH + H+ + Imidazole-4-acetate in the system. Imidazole acetaldehyde:NAD+ oxidoreductase (EC 1.2.1.3), encoded by BP0465 or BP0207 or BP0919.
- H2O + Oxygen + N-Methylhistamine -> Ammonia + Hydrogen peroxide + Methylimidazole acetaldehyde in the system. N-methylhistamine:oxygen oxidoreductase (deaminating) (EC 1.4.3.4, 1.4.3.22), encoded by BP2602.
- S-(Hercyn-2-yl)-L-cysteine S-oxide <-> Ammonia + Pyruvate + Ergothioneine in the system. PLP-mediated C-S lyase (EC 4.4.1.-), encoded by BP1842.